Synthesis and degradation of ketone bodies in Vibrio harveyi (strain ATCC BAA-1116 / BB120)
Subsystem of Path2Models BMID000000141415, a genome-scale metabolic model of Vibrio harveyi (strain ATCC BAA-1116 / BB120). It holds 3 reactions and 6 genes.
The model assigns no subsystems; reactions are grouped by the KEGG pathway of their KEGG reaction, so a group may be only a fragment of its pathway. Arrows are two-way because the pipeline did not curate directions.

1. Acetyl-CoA:acetyl-CoA C-acetyltransferase (MNXR341_i), EC 2.3.1.16, 2.3.1.9
   CoA + acetoacetyl-CoA(4-) <=> 2 acetyl-CoA(4-)  (intracellular)
   Genes: VIBHAR_01631 or VIBHAR_05366 or VIBHAR_05482

2. (S)-3-hydroxy-3-methylglutaryl-CoA acetoacetate-lyase (acetyl-CoA-forming) (MNXR2984_i), EC 4.1.3.4
   acetoacetate + acetyl-CoA(4-) <=> (3S)-3-hydroxy-3-methylglutaryl-CoA(5-)  (intracellular)
   Genes: VIBHAR_05477 or MetaCyc_GJCH_4463_MONOMER

3. Acetoacetate carboxy-lyase (acetone-forming) (MNXR472_i), EC 4.1.1.4
   H(+) + acetoacetate <=> CO(2) + acetone  (intracellular)
   Genes: VIBHAR_01634

Genes: VIBHAR_01631, VIBHAR_05366, VIBHAR_05482, VIBHAR_05477, MetaCyc_GJCH_4463_MONOMER, VIBHAR_01634